176279.9 (emmamglass/PATHGENN): Aminobenzoate degradation
Organism: Staphylococcus epidermidis RP62A
7 reactions and 8 genes.
The model file names no subsystems; reactions are grouped by the subsystem or pathway that their identifiers have in BiGG, VMH, KEGG or MetaCyc, so a group may be only a fragment of its pathway.
Identifiers like phr:C6569_00880 are KEGG genes, often of other species, which seem to stand in for this genome's matching genes.

1. vanillin:NAD oxidoreductase, EC 1.2.1.67
   Vanillin + H2O + NAD ⇌ Vanillate + NADH + 2 H+  (cytosol)
   Genes: phr:C6569_00880 or pstg:E8M01_18255

2. vanillate:oxygen oxidoreductase (demethylating), EC 1.14.13.82
   NADH + O2 + H+ + Vanillate → Protocatechuate + H2O + NAD + Formaldehyde  (cytosol)
   Genes: bced:DM42_5544

3. rxn07541, EC 1.7.1.-
   o-Nitrobenzoate + 2 NADPH + 2 H+ ⇌ o-Hydroxylaminobenzoate + H2O + 2 NADP  (cytosol)
   Genes: ag:BAF56676

4. Acylamide aminohydrolase, EC 3.5.1.4
   Benzamide + H2O → NH3 + Benzoate  (cytosol)
   Genes: lagg:B0E33_10030 or vei:Veis_0353

5. 4-Nitrophenylphosphatase, EC 3.1.3.1, 3.1.3.2, 3.1.3.41
   4-Nitrophenyl phosphate + H2O ⇌ PNP + Phosphate  (cytosol)
   Genes: sep:SE0621

6. Benzoyl phosphate phosphohydrolase, EC 3.6.1.7
   Benzoyl phosphate + H2O → Phosphate + H+ + Benzoate  (cytosol)
   Genes: ser:SERP0974

7. rxn03882, EC 6.4.1.-
   Phenylphosphate + H2O + CO2 → Phosphate + H+ + 4-Hydroxybenzoate  (cytosol)